Path2Models BMID000000142338: Reactions with no subsystem (part 6 of 6)
Organism: Escherichia coli (strain B / BL21-DE3)
871 reactions and 688 genes.

732. MNXR26670_i
   L-alanyl-D-glutamate + meso-2,6-diaminopimelic acid dizwitterion <=> L-alanyl-gamma-D-glutamyl-meso-diaminopimelate + H2O  (intracellular)
   Genes: MetaCyc_GIYE_1337_MONOMER

733. MNXR19855_i, EC 3.4.17.13
   D-alanine zwitterion + N-Acetyl-D-glucosaminyl-N-acetylmuramoyl-L-Ala-D-glutamyl-6-carboxy-L-lysine <=> N-Acetyl-D-glucosaminyl-N-acetylmuramoyl-L-Ala-D-glutamyl-6-carboxy-L-lysyl-D-alanine + H2O  (intracellular)
   Genes: MetaCyc_GIYE_1200_MONOMER

734. MNXR19851_i, EC 3.4.16.4
   D-alanine zwitterion + a N-acetylglucosamine--N-acetylmuramyl-(tetrapeptide) pyrophosphoryl-undecaprenol <=> a lipid II + H2O  (intracellular)
   Genes: MetaCyc_GIYE_594_MONOMER or MetaCyc_GIYE_842_MONOMER or MetaCyc_GIYE_1936_MONOMER or MetaCyc_GIYE_2061_MONOMER or MetaCyc_GIYE_3060_MONOMER

735. MNXR62358_i, EC 3.4.16.4
   H(+) + a peptidoglycan with D,D cross-link (E. faecium) + 4 D-alanine zwitterion + Undecaprenyl diphosphate <=> 2 a peptidoglycan dimer (E. faeciums) + 3 H2O  (intracellular)
   Genes: MetaCyc_GIYE_594_MONOMER or MetaCyc_GIYE_842_MONOMER or MetaCyc_GIYE_1936_MONOMER or MetaCyc_GIYE_2061_MONOMER or MetaCyc_GIYE_3060_MONOMER

736. MNXR62357_i, EC 2.4.1.129
   H(+) + a peptidoglycan dimer (E. faeciums) + Undecaprenyl diphosphate <=> 2 N-acetylmuramoyl-L-alanyl-D-isoglutaminyl-N-(β-D-asparaginyl)-L-lysyl-D-alanyl-D-alanine-diphosphoundecaprenyl-N-acetylglucosamine  (intracellular)
   Genes: MetaCyc_GIYE_85_MONOMER or MetaCyc_GIYE_148_MONOMER

737. MNXR21182_i
   4 H2O + 2 a peptidoglycan dimer (mycobacteria) <=> H(+) + a peptidoglycan with D,D cross-links (mycobacteria) + 4 D-alanine zwitterion + ω, mono-trans,octa-cis-decaprenyl diphosphate  (intracellular)
   Genes: MetaCyc_GIYE_148_MONOMER

738. MNXR21372_i, EC 2.4.1.-
   H(+) + ω, mono-trans,octa-cis-decaprenyl diphosphate + a peptidoglycan dimer (mycobacteria) <=> 2 N-acetylglucosamine--N-acetylmuramyl-(pentapeptide) pyrophosphoryl-decaprenol  (intracellular)
   Genes: MetaCyc_GIYE_85_MONOMER or MetaCyc_GIYE_148_MONOMER

739. MNXR21181_i
   4 H2O + 2 a peptidoglycan dimer (mycobacteria) <=> H(+) + a peptidoglycan with L,D cross-links (mycobacteria) + 4 D-alanine zwitterion + ω, mono-trans,octa-cis-decaprenyl diphosphate  (intracellular)

740. MNXR62348_i, EC 3.4.16.4
   a peptidoglycan dimer (meso-diaminopimelate containing) + 2 H2O <=> a peptidoglycan with D,D cross-links (meso-diaminopimelate containing) + 2 D-alanine zwitterion + Undecaprenyl diphosphate  (intracellular)
   Genes: MetaCyc_GIYE_594_MONOMER or MetaCyc_GIYE_842_MONOMER or MetaCyc_GIYE_1936_MONOMER or MetaCyc_GIYE_2061_MONOMER or MetaCyc_GIYE_3060_MONOMER

741. MNXR62278_i, EC 3.4.16.4
   H(+) + a peptidoglycan with D,D cross-link (S. aureus) + 4 D-alanine zwitterion + Undecaprenyl diphosphate <=> 2 a peptidoglycan dimer (S. aureus) + 3 H2O  (intracellular)
   Genes: MetaCyc_GIYE_594_MONOMER or MetaCyc_GIYE_842_MONOMER or MetaCyc_GIYE_1936_MONOMER or MetaCyc_GIYE_2061_MONOMER or MetaCyc_GIYE_3060_MONOMER

742. MNXR62347_i, EC 2.4.1.129
   H(+) + a peptidoglycan dimer (S. aureus) + Undecaprenyl diphosphate <=> 2 undecaprenyldiphospho-N-acetyl-(N-acetylglucosaminyl)muramoyl-L-alanyl-D-isoglutaminyl-(glycyl)5-L-lysyl-D-alanyl-D-alanine  (intracellular)
   Genes: MetaCyc_GIYE_85_MONOMER or MetaCyc_GIYE_148_MONOMER

743. MNXR61525_i, EC 2.4.1.129
   undecaprenyldiphosphonato-N-acetyl-(N-acetylglucosaminyl)muramoyl-L-alanyl-gamma-D-glutamyl-L-lysyl-D-alanyl-D-alanine + peptidoglycan <=> peptidoglycan + Undecaprenyl diphosphate  (intracellular)
   Genes: MetaCyc_GIYE_85_MONOMER or MetaCyc_GIYE_148_MONOMER

744. MNXR61699_i, EC 3.2.1.17
   H2O + peptidoglycan <=> N-acetyl-D-glucosamine + a peptidoglycan with cleaved N-acetyl-glucosamine  (intracellular)
   Genes: MetaCyc_GIYE_516_MONOMER or MetaCyc_GIYE_1371_MONOMER or MetaCyc_GIYE_1368_MONOMER

745. MNXR62645_i, EC 3.2.1.52
   H2O + beta-D-GlcpNAc-(1->4)-beta-D-GlcpNAc-(1->4)-beta-D-GlcpNAc <=> N-acetyl-D-glucosamine + N,N'-diacetylchitobiose  (intracellular)
   Genes: MetaCyc_GIYE_1136_MONOMER

746. MNXR62643_i, EC 3.2.1.14
   H2O + chitodextrin <=> N,N'-diacetylchitobiose  (intracellular)
   Genes: MetaCyc_GIYE_3209_MONOMER

747. MNXR63920_i, EC 2.4.1.129
   H(+) + a peptidoglycan dimer (meso-diaminopimelate containing) + Undecaprenyl diphosphate <=> 2 N-acetylmuramoyl-L-alanyl-D-glutamyl-meso-2,6-diaminopimelyl-D-alanyl-D-alanine-diphosphoundecaprenyl-N-acetylglucosamine  (intracellular)
   Genes: MetaCyc_GIYE_3086_MONOMER or MetaCyc_GIYE_85_MONOMER or MetaCyc_GIYE_148_MONOMER

748. MNXR62355_i, EC 2.4.1.129
   H(+) + a peptidoglycan dimer (tetrapeptide) + Undecaprenyl diphosphate <=> 2 N-acetylmuramoyl-L-alanyl-D-isoglutaminyl-N-(β-D-asparaginyl)-L-lysyl-D-alanine-diphosphoundecaprenyl-N-acetylglucosamine  (intracellular)
   Genes: MetaCyc_GIYE_85_MONOMER or MetaCyc_GIYE_148_MONOMER

749. MNXR5721_i, EC 2.7.1.53
   H(+) + L-xylulose 5-phosphate(2-) + ADP <=> L-xylulose + ATP  (intracellular)
   Genes: MetaCyc_GIYE_3453_MONOMER

750. 2-O-(6-phospho-alpha-D-mannosyl)-D-glycerate 6-phosphomannohydrolase (MNXR3428_i), EC 3.2.1.170
   H2O + 2-O-(6-phospho-alpha-D-mannosyl)-D-glycerate <=> D-glycerate + D-mannopyranose 6-phosphate(2-)  (intracellular)
   Genes: MetaCyc_GIYE_691_MONOMER

751. MNXR63919_i
   3-trans,5-cis-tetradecadienoyl-CoA <=> 2-trans,5-cis-tetradecadienoyl-CoA  (intracellular)

752. MNXR24269_i
   H2O + 2-trans,5-cis-tetradecadienoyl-CoA <=> 3-hydroxy-5-cis-tetradecenoyl-CoA  (intracellular)

753. MNXR61974_i, EC 2.5.1.18
   H(+) + 2,4-dinitrophenyl-S-glutathione + Cl(-) <=> 1-chloro-2,4-dinitrobenzene + glutathione  (intracellular)
   Genes: MetaCyc_GIYE_841_MONOMER or MetaCyc_GIYE_2225_MONOMER or MetaCyc_GIYE_3468_MONOMER or MetaCyc_GIYE_1620_MONOMER

754. MNXR23659_i, EC 2.3.2.2
   hypoglycin A + glutathione <=> hypoglycin B + L-cysteinylglycine  (intracellular)
   Genes: MetaCyc_GIYE_3316_MONOMER

755. MNXR20655_i, EC 1.8.4.-
   2 glutathione + an oxidized glutaredoxin <=> glutathione disulfide(2-) + a reduced glutaredoxin  (intracellular)

756. MNXR24028_i, EC 1.20.4.1
   H2O + arsenite(1-) + an oxidized glutaredoxin <=> a reduced glutaredoxin + arsenate(2-)  (intracellular)
   Genes: MetaCyc_GIYE_3372_MONOMER

757. S-(2-Hydroxyacyl)glutathione hydrolase (MNXR59599_i), EC 3.1.2.6
   H2O + S-(2-hydroxyacyl)glutathione <=> glutathione + 2-hydroxy carboxylate  (intracellular)
   Genes: MetaCyc_GIYE_211_MONOMER

758. MNXR20437_i, EC 2.5.1.18
   glutathione + RX <=> HX + a glutathione-toxin conjugate  (intracellular)
   Genes: MetaCyc_GIYE_841_MONOMER or MetaCyc_GIYE_2225_MONOMER or MetaCyc_GIYE_3468_MONOMER or MetaCyc_GIYE_1620_MONOMER

759. MNXR62226_i, EC 4.1.2.25
   glycolaldehyde + 2-amino-6-(hydroxymethyl)-7,8-dihydropteridin-4-ol <=> 7,8-dihydromonapterin  (intracellular)
   Genes: MetaCyc_GIYE_2938_MONOMER

760. MNXR62606_i, EC 3.1.1.29
   H2O + Asn-tRNA(Asn) <=> 2 H(+) + L-asparagine zwitterion + tRNA(Asn)  (intracellular)
   Genes: MetaCyc_GIYE_1212_MONOMER

761. MNXR61689_i, EC 3.2.1.14
   H2O + chitin <=> chitodextrin  (intracellular)
   Genes: MetaCyc_GIYE_3209_MONOMER

762. MNXR62644_i, EC 3.2.1.14
   H2O + chitodextrin <=> beta-D-GlcpNAc-(1->4)-beta-D-GlcpNAc-(1->4)-beta-D-GlcpNAc  (intracellular)
   Genes: MetaCyc_GIYE_3209_MONOMER

763. MNXR37688_i, EC 6.2.1.26
   ADP + phosphate + 4-(2'-carboxyphenyl)-4-oxobutyryl-CoA <=> CoA + 2-succinatobenzoate + ATP  (intracellular)
   Genes: MetaCyc_GIYE_2185_MONOMER

764. MNXR61727_i, EC 3.2.1.8
   H2O + a (1→4)-β-D-xylan <=> xylotetraose  (intracellular)
   Genes: MetaCyc_GIYE_3624_MONOMER

765. MNXR61705_i, EC 3.2.1.37
   H2O + xylotetraose <=> beta-D-xylose  (intracellular)
   Genes: MetaCyc_GIYE_2059_MONOMER

766. MNXR2316_i, EC 6.3.3.2
   (6R)-5,10-methenyltetrahydrofolate + ADP + phosphate <=> (6S)-5-formyltetrahydrofolate(2-) + ATP  (intracellular)
   Genes: MetaCyc_GIYE_2764_MONOMER

767. D-arabinose-5-phosphate aldose-ketose-isomerase (MNXR300_i), EC 5.3.1.13
   D-arabinose 5-phosphate <=> D-ribulose 5-phosphate(2-)  (intracellular)
   Genes: MetaCyc_GIYE_3075_MONOMER

768. MNXR20038_i, EC 5.3.4.1
   a protein with correct disulfide bonds <=> a protein with incorrect disulfide bonds  (intracellular)
   Genes: MetaCyc_GIYE_566_MONOMER or MetaCyc_GIYE_2746_MONOMER or MetaCyc_GIYE_3782_MONOMER

769. MNXR19906_i, EC 3.4.21.88
   cleaved repressor LexA <=> repressor LexA  (intracellular)
   Genes: MetaCyc_GIYE_3963_MONOMER

770. MNXR61609_i, EC 2.7.1.156
   H(+) + a purine diphosphate + adenosylcobinamide phosphate(1-) <=> a purine triphosphate + adenosylcobinamide  (intracellular)
   Genes: MetaCyc_GIYE_1926_MONOMER

771. MNXR20028_i, EC 4.2.99.18
   a 3'-terminal unsaturated sugar + a 5'-phosphopolynucleotide <=> a DNA containing abasic site  (intracellular)
   Genes: MetaCyc_GIYE_1618_MONOMER

772. MNXR61737_i, EC 3.2.2.17
   a DNA containing pyrimidine dimer + H2O <=> a DNA containing abasic site  (intracellular)
   Genes: MetaCyc_GIYE_3919_MONOMER

773. MNXR26369_i, EC 6.3.2.10
   H(+) + UDP-N-acetylmuramoyl-L-alanyl-gamma-D-glutamyl-L-lysyl-D-alanyl-D-alanine(3-) + ADP + phosphate <=> ATP + D-alanyl-D-alanine + UDP-N-acetylmuramoyl-L-alanyl-D-gamma-glutamyl-L-lysine(3-)  (intracellular)
   Genes: MetaCyc_GIYE_87_MONOMER

774. MNXR32942_i, EC 5.3.1.5
   aldehydo-D-xylose <=> D-xylulose  (intracellular)
   Genes: MetaCyc_GIYE_3438_MONOMER

775. MNXR5372_i, EC 2.7.1.17
   H(+) + D-xylulose 5-phosphate(2-) + ADP <=> ATP + D-xylulose  (intracellular)
   Genes: MetaCyc_GIYE_3437_MONOMER

776. MNXR24190_i, EC 6.5.1.-
   a 3' half-tRNA molecule with a hydroxyl on its 5' end <=> a ligated tRNA  (intracellular)
   Genes: MetaCyc_GIYE_146_MONOMER

777. MNXR48354_i, EC 5.4.99.12
   a tRNA pseudouridine38-40 <=> a tRNA uridine38-40  (intracellular)
   Genes: MetaCyc_GIYE_2611_MONOMER or MetaCyc_GIYE_2650_MONOMER

778. MNXR5448_i, EC 2.7.1.16
   H(+) + ADP + L-ribulose 5-phosphate(2-) <=> ATP + L-ribulose  (intracellular)
   Genes: MetaCyc_GIYE_65_MONOMER

779. MNXR5440_i, EC 5.3.1.4
   L-ribulose <=> L-arabinopyranose  (intracellular)
   Genes: MetaCyc_GIYE_64_MONOMER

780. MNXR61929_i, EC 4.1.99.3
   cyclobutadipyrimidine <=> DNA-Adjacent-Pyrimidines  (intracellular)
   Genes: MetaCyc_GIYE_668_MONOMER

781. MNXR24435_i, EC 3.1.3.12
   trehalose-cis-keto-mono-mycolate + phosphate <=> 6-O-cis-keto-mycolyl-trehalose-6-phosphate + H2O  (intracellular)
   Genes: MetaCyc_GIYE_1882_MONOMER

782. MNXR22956_i, EC 4.2.1.17
   a cis-2-enoyl-CoA + H2O <=> a (3R)-3-hydroxyacyl-CoA  (intracellular)
   Genes: MetaCyc_GIYE_3768_MONOMER

783. MNXR11325_i, EC 2.7.8.26
   H(+) + GMP(3-) + adenosylcobalamin 5'-phosphate <=> adenosylcobinamide-GDP + alpha-ribazole 5'-phosphate(2-)  (intracellular)
   Genes: MetaCyc_GIYE_1925_MONOMER

784. MNXR37961_i, EC 2.4.-.-
   H(+) + ADP + lipid A-core <=> ADP-L-glycero-beta-D-manno-heptose + galactosyl-(glucosyl)3-(heptosyl)3-Kdo2-lipid A-bisphosphate  (intracellular)

785. MNXR63881_i, EC 2.4.1.58
   H(+) + UDP + galactosyl-(glucosyl)3-(heptosyl)3-Kdo2-lipid A-bisphosphate <=> UDP-D-glucose(2-) + galactosyl-(glucosyl)2-(heptosyl)3-Kdo2-lipid A-bisphosphate  (intracellular)
   Genes: MetaCyc_GIYE_3502_MONOMER

786. MNXR63880_i, EC 2.4.1.73
   H(+) + UDP + galactosyl-(glucosyl)2-(heptosyl)3-Kdo2-lipid A-bisphosphate <=> UDP-D-glucose(2-) + galactosyl-glucosyl-(heptosyl)3-Kdo2-lipid A-bisphosphate  (intracellular)
   Genes: MetaCyc_GIYE_3507_MONOMER

787. MNXR63879_i, EC 2.4.1.44
   H(+) + UDP + galactosyl-glucosyl-(heptosyl)3-Kdo2-lipid A-bisphosphate <=> UDP-alpha-D-galactose + glucosyl-(heptosyl)3-Kdo2-lipid A-bisphosphate  (intracellular)

788. MNXR37957_i, EC 2.7.1.-
   H(+) + ADP + glucosyl-(heptosyl)3-Kdo2-lipid A-bisphosphate <=> ATP + glucosyl-(heptosyl)3-Kdo2-lipid A-phosphate  (intracellular)

789. MNXR37956_i, EC 2.4.-.-
   H(+) + ADP + glucosyl-(heptosyl)3-Kdo2-lipid A-phosphate <=> ADP-L-glycero-beta-D-manno-heptose + glucosyl-(heptosyl)2-Kdo2-lipid A-phosphate  (intracellular)
   Genes: MetaCyc_GIYE_3510_MONOMER

790. MNXR37955_i, EC 2.7.1.-
   H(+) + ADP + glucosyl-(heptosyl)2-Kdo2-lipid A-phosphate <=> ATP + glucosyl-(heptosyl)2-Kdo2-lipid A  (intracellular)
   Genes: MetaCyc_GIYE_3508_MONOMER

791. MNXR63878_i, EC 2.4.1.-
   H(+) + UDP + glucosyl-(heptosyl)2-Kdo2-lipid A <=> UDP-D-glucose(2-) + (heptosyl)2-Kdo2-lipid A  (intracellular)
   Genes: MetaCyc_GIYE_3509_MONOMER

792. MNXR37951_i, EC 2.-.-.-
   H(+) + ADP + (heptosyl)2-Kdo2-lipid A <=> ADP-L-glycero-beta-D-manno-heptose + heptosyl-Kdo2-lipid A  (intracellular)
   Genes: MetaCyc_GIYE_3498_MONOMER or MetaCyc_GIYE_3499_MONOMER

793. MNXR37953_i, EC 2.4.-.-
   2 H(+) + ADP-L-glycero-beta-D-manno-heptose + Kdo2-lipid A(6-) <=> ADP + heptosyl-Kdo2-lipid A  (intracellular)
   Genes: MetaCyc_GIYE_3499_MONOMER

794. MNXR61899_i, EC 2.4.1.12
   cellulose + UDP <=> cellulose + UDP-D-glucose(2-)  (intracellular)
   Genes: MetaCyc_GIYE_3401_MONOMER

795. MNXR49662_i, EC 3.2.1.4
   cellodextrin <=> cellulose + H2O  (intracellular)
   Genes: MetaCyc_GIYE_3819_MONOMER or MetaCyc_GIYE_3399_MONOMER

796. aryl-sulfate sulfohydrolase (MNXR59230_i), EC 3.1.6.1
   H(+) + phenol + sulfate <=> aryl sulfate + H2O  (intracellular)
   Genes: MetaCyc_GIYE_3707_MONOMER

797. Phosphoprotein phosphohydrolase (MNXR59120_i), EC 3.1.3.16
   H2O + a phosphoprotein <=> protein polypeptide chain + phosphate  (intracellular)
   Genes: MetaCyc_GIYE_1825_MONOMER or MetaCyc_GIYE_2600_MONOMER

798. L-Leucyl-tRNA:protein leucyltransferase (MNXR59540_i), EC 2.3.2.6
   Leu-tRNA(Leu) + protein polypeptide chain <=> L-leucyl-protein + polynucleotide  (intracellular)
   Genes: MetaCyc_GIYE_920_MONOMER

799. MNXR63853_i
   polynucleotide <=> tRNA containing 5,6-dihydrouridine  (intracellular)
   Genes: MetaCyc_GIYE_2066_MONOMER or MetaCyc_GIYE_3131_MONOMER or MetaCyc_GIYE_3969_MONOMER

800. MNXR61873_i, EC 3.1.1.29
   H2O + N-substituted aminoacyl-tRNA <=> an N-substituted amino acid + polynucleotide  (intracellular)
   Genes: MetaCyc_GIYE_1212_MONOMER

801. MNXR61766_i, EC 3.4.19.5
   H2O + protein polypeptide chain <=> aspartate(1-) + protein polypeptide chain  (intracellular)
   Genes: MetaCyc_GIYE_4250_MONOMER

802. MNXR24497_i, EC 2.1.1.-
   a trans-methoxy-C60-meroacyl-[acp] <=> a trans-delta18-37-hydroxy-38-methyl-C58:1-[acp]  (intracellular)
   Genes: MetaCyc_GIYE_1647_MONOMER

803. MNXR19648_i, EC 3.1.21.2
   an AP(apurinic or apyrimidinic) site created by glycosylic bond cleavage <=> AP site removed from DNA  (intracellular)
   Genes: MetaCyc_GIYE_2085_MONOMER

804. RXN0-2582
   AP site on DNA created by glycosylase in repair process: <=> AP site removed from DNA  (intracellular)
   Genes: MetaCyc_GIYE_2085_MONOMER

805. MNXR62122_i, EC 2.7.1.16
   H(+) + L-xylulose 5-phosphate(2-) + ADP <=> L(or D)-ribulose + ATP  (intracellular)
   Genes: MetaCyc_GIYE_65_MONOMER

806. MNXR21330_i, EC 4.2.1.17
   H2O + 4-coumaroyl-CoA <=> 3-(4-hydroxyphenyl)-3-hydroxy-propionyl-CoA  (intracellular)
   Genes: MetaCyc_GIYE_3768_MONOMER

807. MNXR58824_i, EC 2.7.1.167
   H(+) + D-glycero-beta-D-manno-heptose 1,7-bisphosphate + ADP <=> D-glycero-D-manno-heptose 7-phosphate + ATP  (intracellular)
   Genes: MetaCyc_GIYE_2932_MONOMER

808. D-glycero-beta-D-manno-heptose-7-phosphate aldose-ketose-isomerase (MNXR19002_i), EC 5.3.1.28
   sedoheptulose 7-phosphate(2-) <=> D-glycero-D-manno-heptose 7-phosphate  (intracellular)
   Genes: MetaCyc_GIYE_224_MONOMER

809. MNXR63873_i, EC 2.7.7.-
   single-stranded DNA <=> a short RNA Segment  (intracellular)
   Genes: MetaCyc_GIYE_2946_MONOMER

810. MNXR63184_i
   2-acylglycerol <=> a monoacylglycerol  (intracellular)

811. MNXR62751_i, EC 3.5.1.-
   H2O + a [lipoyl-carrier protein] N6-lipoyl-L-lysine <=> lipoate + lipoylprotein  (intracellular)

812. MNXR62752_i, EC 2.3.1.200
   a [lipoyl-carrier protein] N6-lipoyl-L-lysine + glycine cleavage system lipoyl carrier <=> a [glycine-cleavage complex H protein] N6-lipoyl-L-lysine + lipoylprotein  (intracellular)
   Genes: MetaCyc_GIYE_592_MONOMER

813. MNXR62758_i, EC 2.7.7.63
   AMP + a [glycine-cleavage complex H protein] N6-lipoyl-L-lysine <=> an apo glycine-cleavage complex H protein + lipoyl-AMP(1-)  (intracellular)

814. MNXR63595_i, EC 2.7.7.63
   AMP + a [lipoyl-carrier protein] N6-lipoyl-L-lysine <=> lipoyl-AMP(1-) + lipoylprotein  (intracellular)
   Genes: MetaCyc_GIYE_4320_MONOMER

815. MNXR37985_i
   H2O + 4-deoxy-4-formamido-α-L-arabinopyranosyl ditrans,octacis-undecaprenyl phosphate <=> 4-amino-4-deoxy-alpha-L-arabinopyranosyl ditrans,octacis-undecaprenyl phosphate + formate  (intracellular)

816. glycinamide ribonucleotide transformylase (MNXR2552_i), EC 2.1.2.-
   H(+) + N(2)-formyl-N(1)-(5-phospho-D-ribosyl)glycinamide(2-) + ADP + phosphate <=> ATP + formate + N(1)-(5-phospho-D-ribosyl)glycinamide(1-)  (intracellular)
   Genes: MetaCyc_GIYE_1836_MONOMER

817. GTP 7,8-8,9-dihydrolase (MNXR2834_i), EC 3.5.4.16
   H2O + GTP <=> H(+) + formate + 7,8-dihydroneopterin 3'-triphosphate(4-)  (intracellular)
   Genes: MetaCyc_GIYE_2079_MONOMER

818. MNXR9193_i, EC 5.4.99.28
   a tRNA pseudouridine32 <=> a tRNA uridine32  (intracellular)
   Genes: MetaCyc_GIYE_2650_MONOMER

819. MNXR9194_i, EC 5.4.99.29
   a 23S rRNA pseudouridine746 <=> a 23S rRNA uridine746  (intracellular)
   Genes: MetaCyc_GIYE_1166_MONOMER or MetaCyc_GIYE_3942_MONOMER

820. MNXR9339_i, EC 3.1.3.73
   H2O + adenosylcobalamin 5'-phosphate <=> adenosylcobalamin + phosphate  (intracellular)
   Genes: MetaCyc_GIYE_600_MONOMER

821. MNXR9199_i, EC 5.4.99.22
   a pseudouridine2605 in 23S rRNA <=> a 23S rRNA uridine2605  (intracellular)
   Genes: MetaCyc_GIYE_1166_MONOMER or MetaCyc_GIYE_3942_MONOMER

822. MNXR21150_i
   CoA + VC0771-MONOMER <=> CPLX-7944 + adenosine 3',5'-bisphosphate  (intracellular)
   Genes: MetaCyc_GIYE_3617_MONOMER

823. MNXR20334_i
   CoA + an apo aryl-carrier protein + APO-ENTB <=> ENTB-CPLX + a holo aryl-carrier protein + adenosine 3',5'-bisphosphate  (intracellular)
   Genes: MetaCyc_GIYE_3617_MONOMER

824. MNXR24434_i, EC 3.1.3.12
   trehalose-trans-methoxy-mono-mycolate + phosphate <=> 6-O-trans-methoxy-mycolyl-trehalose-6-phosphate + H2O  (intracellular)
   Genes: MetaCyc_GIYE_1882_MONOMER

825. MNXR2850_i, EC 5.3.1.12
   D-galacturonate <=> D-tagaturonate  (intracellular)
   Genes: MetaCyc_GIYE_2972_MONOMER

826. MNXR9192_i, EC 5.4.99.27
   a tRNA pseudouridine13 <=> a tRNA uridine13  (intracellular)
   Genes: MetaCyc_GIYE_2650_MONOMER

827. MNXR9198_i, EC 5.4.99.21
   a 23S rRNA pseudouridine2604 <=> a uridine2604 in 23S rRNA  (intracellular)
   Genes: MetaCyc_GIYE_1166_MONOMER or MetaCyc_GIYE_3942_MONOMER

828. MNXR62919_i, EC 3.1.3.27
   H2O + phosphatidylglycerophosphate (1-octadecenoyl(9Z), 2-palmitoyl) <=> phosphate + 1-18:1-2-16:0-phosphatidylglycerol  (intracellular)
   Genes: MetaCyc_GIYE_374_MONOMER or MetaCyc_GIYE_1289_MONOMER

829. MNXR49336_i, EC 5.2.1.8
   peptidylproline (ω = 180) <=> peptidylproline (ω = 0)  (intracellular)
   Genes: MetaCyc_GIYE_32_MONOMER or MetaCyc_GIYE_57_MONOMER or MetaCyc_GIYE_401_MONOMER or MetaCyc_GIYE_483_MONOMER or MetaCyc_GIYE_3218_MONOMER or MetaCyc_GIYE_3220_MONOMER or MetaCyc_GIYE_3234_MONOMER or MetaCyc_GIYE_3680_MONOMER or MetaCyc_GIYE_4131_MONOMER

830. MNXR24139_i, EC 3.2.2.23
   an AP(apurinic or apyrimidinic) site created by glycosylic bond cleavage <=> a damaged DNA (purine or pyrimidine)  (intracellular)
   Genes: MetaCyc_GIYE_3513_MONOMER

831. MNXR9197_i, EC 5.4.99.20
   a 23S rRNA pseudouridine2457 <=> a 23S rRNA uridine2457  (intracellular)
   Genes: MetaCyc_GIYE_1166_MONOMER or MetaCyc_GIYE_3942_MONOMER

832. MNXR63869_i, EC 3.9.1.-
   GMP(3-) + N(alpha)-acetyl-L-lysine methyl ester <=> N(epsilon)-(5'-guanylyl)-N(alpha)-acetyl-L-lysine methyl ester + H2O  (intracellular)
   Genes: MetaCyc_GIYE_1132_MONOMER

833. MNXR61712_i, EC 3.2.1.52
   an N-acetyl-β-D-hexosaminide + H2O <=> an N-acetyl-β-D-hexosamine + A  (intracellular)
   Genes: MetaCyc_GIYE_1136_MONOMER

834. MNXR61702_i, EC 3.2.1.24
   A + alpha-D-mannose <=> H2O + alpha-D-mannoside  (intracellular)
   Genes: MetaCyc_GIYE_691_MONOMER

835. MNXR21745_i, EC 5.4.99.24
   a 23S rRNA pseudouridine955/2504/2580 <=> a 23S rRNA uridine955/2504/2580  (intracellular)
   Genes: MetaCyc_GIYE_1166_MONOMER or MetaCyc_GIYE_3942_MONOMER

836. MNXR24096_i, EC 1.14.13.105
   H(+) + 3-isopropenyl-6-oxoheptanoate <=> 7-hydroxy-4-isopropenyl-7-methyloxepan-2-one  (intracellular)

837. MNXR61895_i, EC 4.2.1.-
   H2O + crotonobetainyl-CoA <=> L-carnitinyl-CoA  (intracellular)
   Genes: MetaCyc_GIYE_40_MONOMER

838. MNXR9191_i, EC 5.4.99.26
   a tRNA pseudouridine65 <=> a tRNA uridine65  (intracellular)
   Genes: MetaCyc_GIYE_2650_MONOMER

839. MNXR24433_i, EC 3.1.3.12
   trehalose-cis-methoxy-mono-mycolate + phosphate <=> 6-O-cis-methoxy-mycolyl-trehalose-6-phosphate + H2O  (intracellular)
   Genes: MetaCyc_GIYE_1882_MONOMER

840. MNXR21744_i, EC 5.4.99.23
   a 23S rRNA pseudouridine1911/1915/1917 <=> a 23S rRNA uridine1911/1915/1917  (intracellular)
   Genes: MetaCyc_GIYE_1166_MONOMER or MetaCyc_GIYE_3942_MONOMER

841. MNXR62102_i, EC 2.5.1.17
   ATP + cob(I)yrinate a,c-diamide <=> adenosylcob(III)yrinate a,c-diamide + triphosphate(4-)  (intracellular)
   Genes: MetaCyc_GIYE_1280_MONOMER

842. MNXR61924_i, EC 5.3.1.3
   D-lyxose <=> D-ribulose  (intracellular)
   Genes: MetaCyc_GIYE_2667_MONOMER

843. MNXR24121_i
   phospholipid derivative + Kdo2-lipid A(6-) <=> hepta-acylated KDO2-lipid A + a glycerol ester  (intracellular)
   Genes: MetaCyc_GIYE_585_MONOMER

844. MNXR20574_i, EC 2.7.1.60
   H(+) + ADP + an N-acyl-D-mannosamine 6-phosphate <=> ATP + an N-acyl-D-mannosamine  (intracellular)
   Genes: MetaCyc_GIYE_3095_MONOMER

845. beta-Lactamhydrolase (MNXR37040_i), EC 3.5.2.6
   beta-lactam + H2O <=> a substituted β-amino acid  (intracellular)
   Genes: MetaCyc_GIYE_4071_MONOMER

846. MNXR36124_i, EC 3.4.11.2
   S-alkyl-L-cysteine + glycine <=> a [Cys-Gly]-S-conjugate + H2O  (intracellular)
   Genes: MetaCyc_GIYE_967_MONOMER

847. MNXR24324_i, EC 3.1.13.1
   AMP + RNase II substrate with no poly-A tail <=> RNase II poly-A substrate mRNA  (intracellular)
   Genes: MetaCyc_GIYE_1637_MONOMER or MetaCyc_GIYE_2193_MONOMER or MetaCyc_GIYE_3119_MONOMER or MetaCyc_GIYE_1297_MONOMER

848. MNXR9190_i, EC 5.4.99.25
   a tRNA pseudouridine55 <=> a tRNA uridine55  (intracellular)
   Genes: MetaCyc_GIYE_2650_MONOMER

849. MNXR63918_i, EC 3.1.2.-
   H2O + 3-trans,5-cis-tetradecadienoyl-CoA <=> H(+) + CoA + 3-trans,5-cis-tetradecadienoate  (intracellular)
   Genes: MetaCyc_GIYE_412_MONOMER or MetaCyc_GIYE_696_MONOMER

850. MNXR61951_i, EC 2.4.1.-
   H(+) + dTDP + alpha-D-FucNAc4-(1->4)-beta-D-ManNAcA-(1->4)-D-GlcNAc-undecaprenyl diphosphate <=> beta-D-ManNAcA-(1->4)-alpha-D-GlcNAc-1-diphospho-ditrans,octacis-undecaprenol + dTDP-4-acetamido-4,6-dideoxy-D-galactose  (intracellular)
   Genes: MetaCyc_GIYE_3698_MONOMER

851. MNXR24231_i, EC 5.1.1.-, 5.1.1.n1
   L-alanyl-D-glutamate <=> L-alanyl-L-glutamate  (intracellular)
   Genes: MetaCyc_GIYE_1336_MONOMER

852. MNXR20792_i
   (S)-4,5-dihydroxypentane-2,3-dione <=> (2S,4S)-2-methyl-2,4-dihydroxydihydrofuran-3-one  (intracellular)

853. MNXR20794_i
   H2O + (2S,4S)-2-methyl-2,4-dihydroxydihydrofuran-3-one <=> (2S,4S)-2-methyl-2,3,3,4-tetrahydroxytetrahydrofuran  (intracellular)

854. MNXR20666_i, EC 3.1.3.48
   H2O + a protein-L-tyrosine phosphate <=> a [protein]-L-tyrosine + phosphate  (intracellular)
   Genes: MetaCyc_GIYE_1017_MONOMER or MetaCyc_GIYE_1990_MONOMER

855. MNXR19561_i, EC 2.7.10.1, 2.7.10.2
   H(+) + ADP + a protein-L-tyrosine phosphate <=> ATP + a [protein]-L-tyrosine  (intracellular)
   Genes: MetaCyc_GIYE_1989_MONOMER

856. MNXR61645_i, EC 3.1.21.1
   double-stranded DNA <=> a 5' phosphodinucleotide + a 5'-phosphooligonucleotide  (intracellular)
   Genes: MetaCyc_GIYE_793_MONOMER or MetaCyc_GIYE_4312_MONOMER or MetaCyc_GIYE_2796_MONOMER

857. MNXR63859_i, EC 3.1.11.5
   double-stranded DNA <=> a 5'-phosphooligonucleotide  (intracellular)
   Genes: MetaCyc_GIYE_2684_MONOMER or MetaCyc_GIYE_2685_MONOMER or MetaCyc_GIYE_2687_MONOMER

858. MNXR24432_i, EC 3.1.3.12
   alpha,alpha'-trehalose 6-mycolate + phosphate <=> 6-O-mycolyl-trehalose-6-phosphate + H2O  (intracellular)
   Genes: MetaCyc_GIYE_1882_MONOMER

859. MNXR24206_i, EC 2.7.7.-
   an insertion sequence element IS30 <=> an insertion sequence IS30 with integrated transposon  (intracellular)
   Genes: MetaCyc_GIYE_131_MONOMER or MetaCyc_GIYE_220_MONOMER or MetaCyc_GIYE_1061_MONOMER or MetaCyc_GIYE_1392_MONOMER or MetaCyc_GIYE_1423_MONOMER or MetaCyc_GIYE_1540_MONOMER or MetaCyc_GIYE_2419_MONOMER or MetaCyc_GIYE_2420_MONOMER or MetaCyc_GIYE_2714_MONOMER or MetaCyc_GIYE_3283_MONOMER or MetaCyc_GIYE_3354_MONOMER or MetaCyc_GIYE_3546_MONOMER or MetaCyc_GIYE_4260_MONOMER

860. MNXR62124_i
   (S)-4,5-dihydroxypentane-2,3-dione <=> (2R,4S)-2-methyl-2,4-dihydroxydihydrofuran-3-one  (intracellular)

861. MNXR62125_i
   H2O + (2R,4S)-2-methyl-2,4-dihydroxydihydrofuran-3-one <=> (2R,4S)-2-methyltetrahydrofuran-2,3,3,4-tetrol  (intracellular)

862. MNXR56026_i, EC 6.3.2.-
   H(+) + UDP-N-acetylmuramoyl-L-alanyl-D-gamma-glutamyl-meso-2,6-diaminoheptanedioate(4-) + ADP + phosphate <=> ATP + UDP-N-acetyl-alpha-D-muramate + L-Ala-D-Glu-meso-A2pm  (intracellular)
   Genes: MetaCyc_GIYE_4153_MONOMER

863. MNXR56429_i, EC 3.1.3.3
   H(+) + serine zwitterion + phosphate <=> H(+) + O-phosphonatooxyserine(2-) + H2O  (intracellular)
   Genes: MetaCyc_GIYE_4322_MONOMER

864. MNXR24217_i, EC 3.2.1.-
   a peptidoglycan polymer <=> a peptidoglycan polymer with GlcNAc end + a peptidoglycan polymer with 1,6-anhydromuropeptide end  (intracellular)
   Genes: MetaCyc_GIYE_210_MONOMER or MetaCyc_GIYE_2567_MONOMER or MetaCyc_GIYE_2678_MONOMER or MetaCyc_GIYE_2814_MONOMER or MetaCyc_GIYE_4326_MONOMER

865. MNXR24254_i, EC 5.1.3.-, 5.1.3.n2
   alpha-L-fucopyranose <=> beta-L-fucose  (intracellular)
   Genes: MetaCyc_GIYE_2669_MONOMER

866. MNXR24195_i, EC 1.-.-.-
   2 H(+) + N-ethylmaleimide <=> N-ethylsuccinimide  (intracellular)
   Genes: MetaCyc_GIYE_1635_MONOMER

867. BIOMASS_REACTION
   glycine + L-tyrosine zwitterion + L-aspartate(1-) + L-lysinium(1+) + L-threonine zwitterion + L-isoleucine zwitterion + L-leucine zwitterion + L-valine zwitterion + L-argininium(1+) + L-asparagine zwitterion + glutamate(1-) + L-glutamine zwitterion + L-proline + L-histidine zwitterion + L-alanine zwitterion + L-serine + L-cysteine zwitterion + L-methionine zwitterion + L-phenylalanine + L-tryptophan zwitterion + AMP + GMP(3-) + CMP + UMP(2-) + dAMP + dGMP(2-) + dCMP(2-) + dTMP + glycogen + ATP => ADP + phosphate + biomass  (biomass)

868. MNXR6708_i, EC 5.3.3.10
   (3E)-5-oxopent-3-ene-1,2,5-tricarboxylate <=> (3E)-5-oxopent-3-ene-1,2,5-tricarboxylate  (intracellular)
   Genes: MetaCyc_GIYE_4282_MONOMER

869. MNXR19827_i, EC 3.4.11.-, 3.4.11.2, 3.4.21.-
   polypeptide <=> 2 polypeptide  (intracellular)
   Genes: MetaCyc_GIYE_3107_MONOMER or MetaCyc_GIYE_3108_MONOMER or MetaCyc_GIYE_967_MONOMER

870. MNXR20341_i, EC 3.6.1.11
   H2O + long chain polyphosphate <=> long chain polyphosphate + phosphate  (intracellular)
   Genes: MetaCyc_GIYE_2399_MONOMER

871. MNXR20651_i, EC 2.7.4.1
   ATP + long chain polyphosphate <=> long chain polyphosphate + ADP  (intracellular)
   Genes: MetaCyc_GIYE_2398_MONOMER